Cardiolipin Biosynthesis CL(18:2(9Z,12Z)/20:5(5Z,8Z,11Z,14Z,17Z)/20:2(11Z,14Z)/16:0) (SMP0658457)

Organism: Rattus norvegicus
Category: Metabolite Pathway / Metabolic
Propagated by homology from SMP02

Description:
Cardiolipin (CL) is an important component of the inner mitochondrial membrane where it constitutes about 20% of the total lipid composition. It is essential for the optimal function of numerous enzymes that are involved in mitochondrial energy metabolism (Wikipedia). Cardiolipin biosynthesis occurs mainly in the mitochondria, but there also exists an alternative synthesis route for CDP-diacylglycerol that takes place in the endoplasmic reticulum. This second route may supplement this pathway. All membrane-localized enzymes are coloured dark green in the image. First, dihydroxyacetone phosphate (or glycerone phosphate) from glycolysis is used by the cytosolic enzyme glycerol-3-phosphate dehydrogenase [NAD(+)] to synthesize sn-glycerol 3-phosphate. Second, the mitochondrial outer membrane enzyme glycerol-3-phosphate acyltransferase esterifies an acyl-group to the sn-1 position of sn-glycerol 3-phosphate to form 1-acyl-sn-glycerol 3-phosphate (lysophosphatidic acid or LPA). Third, the enzyme 1-acyl-sn-glycerol-3-phosphate acyltransferase converts LPA into phosphatidic acid (PA or 1,2-diacyl-sn-glycerol 3-phosphate) by esterifying an acyl-group to the sn-2 position of the glycerol backbone. PA is then transferred to the inner mitochondrial membrane to continue cardiolipin synthesis. Fourth, magnesium-dependent phosphatidate cytidylyltransferase catalyzes the conversion of PA into CDP-diacylglycerol. Fifth, CDP-diacylglycerol--glycerol-3-phosphate 3-phosphatidyltransferase synthesizes phosphatidylglycerophosphate (PGP). Sixth, phosphatidylglycerophosphatase and protein-tyrosine phosphatase dephosphorylates PGP to form phosphatidylglycerol (PG). Last, cardiolipin synthase catalyzes the synthesis of cardiolipin by transferring a phosphatidyl group from a second CDP-diacylglycerol to PG. It requires a divalent metal cation cofactor.

References:
PMID 15057822, PMID 22673903, PMID 15489334, PMID 15632090